4,5-dichlorocatechol degradation in an organism or community that the file does not name
Subsystem of TRUNC_050 (petemeng/metagenomics-best-practices), a genome-scale metabolic model of an organism or community that the file does not name. It holds 3 reactions and 1 gene.

1. 3-oxoadipate:NAD+ oxidoreductase, EC 1.3.1.32
   H+ + NADH + Maleylacetate → NAD + 3-Oxoadipate  (cytosol)
   Genes: TRUNC_050__k141_48685_4

2. 3-oxoadipate:NADP+ oxidoreductase, EC 1.3.1.32
   H+ + NADPH + Maleylacetate → NADP + 3-Oxoadipate  (cytosol)
   Genes: TRUNC_050__k141_48685_4

3. maleylacetate reductase, EC 1.3.1.32
   H+ + NADH + 5-Methylmaleylacetate → NAD + 2-Methyl-3-oxoadipate  (cytosol)
   Genes: TRUNC_050__k141_48685_4